EMBL GEMs Peptoniphilus coxii DNF00729: genome-scale metabolic model of Peptoniphilus coxii DNF00729
Built automatically with CarveMe from the RefSeq genome (Machado et al. 2018, PMID 30192979).

The model has 932 reactions, 727 metabolites and 341 genes. Metabolites by compartment: cytosol 535, extracellular space 101, periplasm 91.
The model file names no subsystems; reactions are grouped by the subsystem or pathway that their identifiers have in BiGG, VMH, KEGG or MetaCyc, so a group may be only a fragment of its pathway.

Subsystems (reactions, genes):
- Glycerophospholipid metabolism: 101, 7
- Exchange and demand reactions: 101, 0
- Cofactor and Prosthetic Group Biosynthesis: 82, 61
- Nucleotide Salvage Pathway: 80, 32
- Transport, Inner Membrane: 58, 17
- Transport: 45, 43
- Cell Envelope Biosynthesis: 45, 19
- Alternate Carbon Metabolism: 38, 23
- Membrane Lipid Metabolism: 34, 5
- Transport, extracellular: 29, 10
- Transport, Outer Membrane Porin: 27, 0
- Purine and Pyrimidine Biosynthesis: 20, 17
- Inorganic Ion Transport and Metabolism: 18, 12
- Arginine and proline metabolism: 16, 8
- Reactions with no subsystem: 15, 11
- Glycolysis / Gluconeogenesis: 14, 15
- Cysteine Metabolism: 11, 7
- Threonine and Lysine Metabolism: 11, 7
- Methionine Metabolism: 10, 8
- Membrane Metabolism: 9, 0
- Vitamins and Cofactor Biosynthesis: 8, 5
- Valine, leucine, and isoleucine metabolism: 7, 4
- Tyrosine, Tryptophan, and Phenylalanine Metabolism: 7, 7
- Pentose phosphate pathway: 7, 6
- Folate Metabolism: 6, 6
- Glycine and Serine Metabolism: 6, 8
- Nucleotides and nucleic acids: 5, 2
- Lipids: 5, 3
- Citric Acid Cycle: 5, 4
- NAD Metabolism: 5, 4
- Butanoate metabolism: 4, 1
- Nucleotide Metabolism: 4, 4
- Alanine and Aspartate Metabolism: 4, 5
- Methylglyoxal Metabolism: 4, 4
- Pyrimidine metabolism: 4, 3
- Amino acids and related molecules: 4, 2
- Central Metabolism: 4, 2
- Pyruvate metabolism: 3, 2
- Fatty Acid Degradation: 3, 4
- Riboflavin metabolism: 3, 3
- Murein Recycling: 3, 2
- Nitrogen metabolism: 3, 0
- Valine, leucine and isoleucine degradation: 3, 1
- Fatty acid activation: 3, 1
- Fatty Acid Metabolism: 3, 0
- Glutamate metabolism: 3, 2
- Amino Acid Metabolism: 3, 1
- Murein Biosynthesis: 3, 5
- Transport, Outer Membrane: 2, 0
- ATP-driven transport: 2, 3
- Aromatic Compound degradation: 2, 0
- Oxidative Phosphorylation: 2, 4
- Glutathione metabolism: 2, 1
- Nitrite metabolism: 2, 2
- Biomass and maintenance functions: 2, 3
- Anaplerotic Reactions: 2, 3
- Glycine, serine, alanine, and threonine metabolism: 2, 2
- Aromatic Compounds Degradation, B Ketoadipate pathway: 1, 0
- Benzoate degradation: 1, 1
- Aminosugars metabolism: 1, 0
- Nucleotides: 1, 1
- IMP Biosynthesis: 1, 0
- Glycerolipid metabolism: 1, 1
- ARG transport: 1, 0
- Fatty acid synthesis: 1, 0
- Fructose and mannose metabolism: 1, 1
- Phosphate and sulfur: 1, 0
- Membrane bioenergetics: 1, 1
- Galactose metabolism: 1, 0
- Calvin cycle/Pentose phosphate pathway: 1, 1
- Citrate cycle (TCA cycle): 1, 1
- Carbohydrates and related molecules: 1, 0
- Photosynthesis: 1, 1
- Nicotinate and nicotinamide metabolism: 1, 1
- Nitrate Reduction Pathway: 1, 0
- Sulfur metabolism: 1, 0
- TCA cycle: 1, 1
- Respiration: 1, 1
- Histidine metabolism: 1, 1
- Raffinose Metabolism: 1, 1
- Glycogen and sucrose metabolism: 1, 0
- Oxidoreduction of electron transfer metabolites: 1, 0
- Thiamine metabolism: 1, 0
- Tryptophan metabolism: 1, 3
- Aminosugar metabolism: 1, 1

Biomass reaction Biomass reaction: 0.000215957 10-Formyltetrahydrofolate + 0.497466 L-Alanine + 0.000215957 S-Adenosyl-L-methionine + 0.286451 L-Arginine + 0.233442 L-Asparagine + 0.233442 L-Aspartate + 52.4155 ATP + 0.00504062 Calcium + 0.00504062 Chloride + 0.000557809 Coenzyme A + 9.68419e-05 Co2+ + 0.129292 CTP + 0.000686609 Cu2+ + 0.0886878 L-Cysteine + 0.0253397 DATP + 0.0261638 DCTP + 0.0261638 DGTP + 0.0253397 DTTP + 0.000215957 Flavin adenine dinucleotide oxidized + 0.00650293 Fe2+ + 0.00756142 Fe3+ + 0.254849 L-Glutamine + 0.254849 L-Glutamate + 0.59329 Glycine + 0.208303 GTP + 47.0666 H2O + 0.0917461 L-Histidine + 0.281354 L-Isoleucine + 0.189029 Potassium + 0.436303 L-Leucine + 0.332324 L-Lysine + 0.148832 L-Methionine + 0.00840103 Magnesium + 0.000215957 5,10-Methylenetetrahydrofolate + 0.000669178 Mn2+ + 9.68419e-05 Menaquinol 8 + 0.00177318 Nicotinamide adenine dinucleotide + 0.000432883 Nicotinamide adenine dinucleotide phosphate + 0.179414 L-Phenylalanine + 0.214074 L-Proline + 0.000215957 Pyridoxal 5'-phosphate + 0.000215957 Riboflavin + 0.208977 L-Serine + 0.004201 Sulfate + 0.000215957 5,6,7,8-Tetrahydrofolate + 0.000215957 Thiamine diphosphate + 0.245675 L-Threonine + 0.0550478 L-Tryptophan + 0.133541 L-Tyrosine + 0.0968419 Undecaprenyl-diphospho-N-acetylmuramoyl-(N-acetylglucosamine)-L-ala-D-glu-meso-2,6-diaminopimeloyl-D-ala-D-ala + 0.139553 UTP + 0.409798 L-Valine + 0.000330231 Zinc => 52.2462 ADP + 52.2462 H+ + 52.242 Phosphate + 0.749462 Diphosphate